De Novo Triacylglycerol Biosynthesis TG(8:0/13:0/a-15:0) (SMP0106377, PW107418)

Organism: Rattus norvegicus
Category: Metabolic

Reactions
1. NADH + Dihydroxyacetone phosphate + Hydrogen Ion => NAD + Glycerol 3-phosphate; catalyst: Glycerol-3-phosphate dehydrogenase [NAD(+)], cytoplasmic (Gpd1l)
2. Octanoyl-CoA + Glycerol 3-phosphate => Coenzyme A + LPA(8:0/0:0); catalyst: Glycerol-3-phosphate acyltransferase 2, mitochondrial (Gpat2)
3. Transport: LPA(8:0/0:0) [Mitochondrial Outer Membrane] => LPA(8:0/0:0) [Endoplasmic Reticulum Membrane]
4. LPA(8:0/0:0) + Tridecanoyl-CoA => Coenzyme A + PA(8:0/13:0); catalyst: 1-acylglycerol-3-phosphate O-acyltransferase 1
5. Water + PA(8:0/13:0) => DG(8:0/13:0/0:0) + Phosphate; catalyst: Lipin 2
6. Anteisopentadecanoyl-CoA + DG(8:0/13:0/0:0) => Coenzyme A + TG(8:0/13:0/a-15:0); catalyst: Diacylglycerol O-acyltransferase (Dgat1)

Linked pathways
Glycolysis via Dihydroxyacetone phosphate

Proteins
Glycerol-3-phosphate dehydrogenase [NAD(+)] (Gpd1l, D3ZAP9); Glycerol-3-phosphate acyltransferase 2, mitochondrial (Gpat2, D3ZI76); 1-acylglycerol-3-phosphate O-acyltransferase 1; Lipin 2; Diacylglycerol O-acyltransferase 1 (Dgat1, Q9ERM3)

Metabolites
Anteisopentadecanoyl-CoA; Coenzyme A; DG(8:0/13:0/0:0); Dihydroxyacetone phosphate; Glycerol 3-phosphate; Hydrogen Ion; LPA(8:0/0:0); NAD; NADH; Octanoyl-CoA; PA(8:0/13:0); Phosphate; TG(8:0/13:0/a-15:0); Tridecanoyl-CoA; Water

Description
A triglyceride (TG, triacylglycerol, TAG, or triacylglyceride) is an ester derived from glycerol and three fatty acids. Triglycerides are the main constituents of body fat in humans and other animals, as well as vegetable fat. They are also present in the blood to enable the bidirectional transference of adipose fat and blood glucose from the liver, and are a major component of human skin oils (Wikipedia). De novo biosynthesis of triglycerides is also known as the phosphatidic acid pathway, and it is mainly associated with the liver and adipose tissue. All membrane-localized enzymes are coloured dark green in the image. First, dihydroxyacetone phosphate (or glycerone phosphate) from glycolysis is used by the cytosolic enzyme glycerol-3-phosphate dehydrogenase [NAD(+)] to synthesize sn-glycerol 3-phosphate. Second, the mitochondrial outer membrane enzyme glycerol-3-phosphate acyltransferase esterifies an acyl-group to the sn-1 position of sn-glycerol 3-phosphate to form 1-acyl-sn-glycerol 3-phosphate (lysophosphatidic acid or LPA). The next three steps are localized to the endoplasmic reticulum membrane. The enzyme 1-acyl-sn-glycerol-3-phosphate acyltransferase converts LPA into phosphatidic acid (1,2-diacyl-sn-glycerol 3-phosphate) by esterifying an acyl-group to the sn-2 position of the glycerol backbone. Next, magnesium-dependent phosphatidate phosphatase catalyzes the conversion of phosphatidic acid into diacylglycerol. Last, the enzyme diacylglycerol O-acyltransferase synthesizes triacylglycerol from diacylglycerol and a fatty acyl-CoA.